# Cardiolipin Biosynthesis CL(18:2(9Z,12Z)/16:1(9Z)/20:2(11Z,14Z)/20:3(11Z,14Z,17Z)) (PW300525)

Organism: Mus musculus
Category: Metabolic
Propagated by homology from PW218817

## Summary
Cardiolipin (CL) is an important component of the inner mitochondrial membrane where it constitutes about 20% of the total lipid composition. It is essential for the optimal function of numerous enzymes that are involved in mitochondrial energy metabolism (Wikipedia). Cardiolipin biosynthesis occurs mainly in the mitochondria, but there also exists an alternative synthesis route for CDP-diacylglycerol that takes place in the endoplasmic reticulum. This second route may supplement this pathway. All membrane-localized enzymes are coloured dark green in the image. First, dihydroxyacetone phosphate (or glycerone phosphate) from glycolysis is used by the cytosolic enzyme glycerol-3-phosphate dehydrogenase [NAD(+)] to synthesize sn-glycerol 3-phosphate. Second, the mitochondrial outer membrane enzyme glycerol-3-phosphate acyltransferase esterifies an acyl-group to the sn-1 position of sn-glycerol 3-phosphate to form 1-acyl-sn-glycerol 3-phosphate (lysophosphatidic acid or LPA). Third, the enzyme 1-acyl-sn-glycerol-3-phosphate acyltransferase converts LPA into phosphatidic acid (PA or 1,2-diacyl-sn-glycerol 3-phosphate) by esterifying an acyl-group to the sn-2 position of the glycerol backbone. PA is then transferred to the inner mitochondrial membrane to continue cardiolipin synthesis. Fourth, magnesium-dependent phosphatidate cytidylyltransferase catalyzes the conversion of PA into CDP-diacylglycerol. Fifth, CDP-diacylglycerol--glycerol-3-phosphate 3-phosphatidyltransferase synthesizes phosphatidylglycerophosphate (PGP). Sixth, phosphatidylglycerophosphatase and protein-tyrosine phosphatase dephosphorylates PGP to form phosphatidylglycerol (PG). Last, cardiolipin synthase catalyzes the synthesis of cardiolipin by transferring a phosphatidyl group from a second CDP-diacylglycerol to PG. It requires a divalent metal cation cofactor.

## Reactions among these elements
1. Dihydroxyacetone phosphate + NADH => Glycerol 3-phosphate + NAD; catalyst: Glycerol-3-phosphate dehydrogenase [NAD(+)], cytoplasmic (Gpd1)
2. Linoleoyl-CoA + Glycerol 3-phosphate => Coenzyme A + LysoPA(18:2(9Z,12Z)/0:0); catalyst: Glycerol-3-phosphate acyltransferase (Gpam), glycerol-3-phosphate acyltransferase
3. LysoPA(18:2(9Z,12Z)/0:0) + Palmitoleyl-CoA => PA(18:2(9Z,12Z)/16:1(9Z)) + Coenzyme A; catalyst: 1-Acyl-sn-glycerol-3-phosphate acyltransferase epsilon (Agpat5)
4. Cytidine triphosphate + PA(18:2(9Z,12Z)/16:1(9Z)) => Pyrophosphate + CDP-DG(18:2(9Z,12Z)/16:1(9Z)); catalyst: Phosphatidate cytidylyltransferase 2 (Cds2)
5. CDP-DG(18:2(9Z,12Z)/16:1(9Z)) + Glycerol 3-phosphate => PGP(18:2(9Z,12Z)/16:1(9Z)) + Cytidine monophosphate; catalyst: CDP-diacylglycerol--glycerol-3-phosphate 3-phosphatidyltransferase, mitochondrial (Pgs1)

## Proteins
Glycerol-3-phosphate dehydrogenase [NAD(+)], cytoplasmic (Gpd1, P13707); Glycerol-3-phosphate dehydrogenase [NAD(+)], cytoplasmic (Gpd1, Q5DTS5); 1-Acyl-sn-glycerol-3-phosphate acyltransferase epsilon (Agpat5, Q9D1E8); 1-acyl-sn-glycerol-3-phosphate acyltransferase epsilon (Agpat5, Q8CGN6); Phosphatidate cytidylyltransferase 2 (Cds2, Q99L43); Phosphatidate cytidylyltransferase 2 (Cds2, Q6NSU1); CDP-diacylglycerol--glycerol-3-phosphate 3-phosphatidyltransferase, mitochondrial (Pgs1, Q8BHF7); CDP-diacylglycerol--glycerol-3-phosphate 3-phosphatidyltransferase, mitochondrial (Pgs1, Q8R4R7); Phosphatidylglycerophosphatase and protein-tyrosine phosphatase 1 (Ptpmt1, Q66GT5); Phosphatidylglycerophosphatase and protein-tyrosine phosphatase 1 (Ptpmt1, Q9D622); Glycerol-3-phosphate acyltransferase; Cardiolipin synthase

## Genes in the diagram
Gpam, Crls1

## Metabolites
CDP-DG(18:2(9Z,12Z)/16:1(9Z)); Coenzyme A; Cytidine monophosphate; Cytidine triphosphate; Dihydroxyacetone phosphate; Glycerol 3-phosphate; Hydrogen Ion; Linoleoyl-CoA; LysoPA(18:2(9Z,12Z)/0:0); NAD; NADH; PA(18:2(9Z,12Z)/16:1(9Z)); Palmitoleyl-CoA; PG(16:0/16:0); PGP(18:2(9Z,12Z)/16:1(9Z)); Phosphate; Pyrophosphate; Water